Cardiolipin Biosynthesis CL(20:3(11Z,14Z,17Z)/14:0/22:6(4Z,7Z,10Z,13Z,16Z,19Z)/20:5(5Z,8Z,11Z,14Z,17Z)) (SMP0307609)

Organism: Mus musculus
Category: Metabolite Pathway / Metabolic

Summary:
Cardiolipin (CL) is an important component of the inner mitochondrial membrane where it constitutes about 20% of the total lipid composition. It is essential for the optimal function of numerous enzymes that are involved in mitochondrial energy metabolism (Wikipedia). Cardiolipin biosynthesis occurs mainly in the mitochondria, but there also exists an alternative synthesis route for CDP-diacylglycerol that takes place in the endoplasmic reticulum. This second route may supplement this pathway. All membrane-localized enzymes are coloured dark green in the image. First, dihydroxyacetone phosphate (or glycerone phosphate) from glycolysis is used by the cytosolic enzyme glycerol-3-phosphate dehydrogenase [NAD(+)] to synthesize sn-glycerol 3-phosphate. Second, the mitochondrial outer membrane enzyme glycerol-3-phosphate acyltransferase esterifies an acyl-group to the sn-1 position of sn-glycerol 3-phosphate to form 1-acyl-sn-glycerol 3-phosphate (lysophosphatidic acid or LPA). Third, the enzyme 1-acyl-sn-glycerol-3-phosphate acyltransferase converts LPA into phosphatidic acid (PA or 1,2-diacyl-sn-glycerol 3-phosphate) by esterifying an acyl-group to the sn-2 position of the glycerol backbone. PA is then transferred to the inner mitochondrial membrane to continue cardiolipin synthesis. Fourth, magnesium-dependent phosphatidate cytidylyltransferase catalyzes the conversion of PA into CDP-diacylglycerol. Fifth, CDP-diacylglycerol--glycerol-3-phosphate 3-phosphatidyltransferase synthesizes phosphatidylglycerophosphate (PGP). Sixth, phosphatidylglycerophosphatase and protein-tyrosine phosphatase dephosphorylates PGP to form phosphatidylglycerol (PG). Last, cardiolipin synthase catalyzes the synthesis of cardiolipin by transferring a phosphatidyl group from a second CDP-diacylglycerol to PG. It requires a divalent metal cation cofactor.

Reactions among these elements:
1. Dihydroxyacetone phosphate + NADH => Glycerol 3-phosphate + NAD; enzyme: Glycerol-3-phosphate dehydrogenase [NAD(+)], cytoplasmic (Gpd1)

Proteins:
Glycerol-3-phosphate dehydrogenase [NAD(+)], cytoplasmic (Gpd1, P13707); Glycerol-3-phosphate dehydrogenase [NAD(+)], cytoplasmic (Gpd1, Q5DTS5); 1-Acyl-sn-glycerol-3-phosphate acyltransferase epsilon (Agpat5, Q9D1E8); 1-acyl-sn-glycerol-3-phosphate acyltransferase epsilon (Agpat5, Q8CGN6); Phosphatidate cytidylyltransferase 2 (Cds2, Q99L43); Phosphatidate cytidylyltransferase 2 (Cds2, Q6NSU1); CDP-diacylglycerol--glycerol-3-phosphate 3-phosphatidyltransferase, mitochondrial (Pgs1, Q8BHF7); CDP-diacylglycerol--glycerol-3-phosphate 3-phosphatidyltransferase, mitochondrial (Pgs1, Q8R4R7); Phosphatidylglycerophosphatase and protein-tyrosine phosphatase 1 (Ptpmt1, Q66GT5); Phosphatidylglycerophosphatase and protein-tyrosine phosphatase 1 (Ptpmt1, Q9D622); Glycerol-3-phosphate acyltransferase; Cardiolipin synthase

Genes in the diagram:
Gpam, Crls1

Metabolites:
Coenzyme A; Cytidine monophosphate; Cytidine triphosphate; Dihydroxyacetone phosphate; Eicosatrienoyl-CoA; Glycerol 3-phosphate; Hydrogen Ion; NAD; NADH; PG(16:0/16:0); Phosphate; Pyrophosphate; Tetradecanoyl-CoA ; Water

References:
PMID 3027100, PMID 3755721, PMID 3015943, PMID 1721057, PMID 16682971, PMID 16141072